# Cardiolipin Biosynthesis CL(16:0/a-17:0/i-24:0/a-25:0) (SMP0208506)

Organism: Homo sapiens
Category: Metabolic

## Description
Cardiolipin (CL) is an important component of the inner mitochondrial membrane where it constitutes about 20% of the total lipid composition. It is essential for the optimal function of numerous enzymes that are involved in mitochondrial energy metabolism (Wikipedia). Cardiolipin biosynthesis occurs mainly in the mitochondria, but there also exists an alternative synthesis route for CDP-diacylglycerol that takes place in the endoplasmic reticulum. This second route may supplement this pathway. All membrane-localized enzymes are coloured dark green in the image. First, dihydroxyacetone phosphate (or glycerone phosphate) from glycolysis is used by the cytosolic enzyme glycerol-3-phosphate dehydrogenase [NAD(+)] to synthesize sn-glycerol 3-phosphate. Second, the mitochondrial outer membrane enzyme glycerol-3-phosphate acyltransferase esterifies an acyl-group to the sn-1 position of sn-glycerol 3-phosphate to form 1-acyl-sn-glycerol 3-phosphate (lysophosphatidic acid or LPA). Third, the enzyme 1-acyl-sn-glycerol-3-phosphate acyltransferase converts LPA into phosphatidic acid (PA or 1,2-diacyl-sn-glycerol 3-phosphate) by esterifying an acyl-group to the sn-2 position of the glycerol backbone. PA is then transferred to the inner mitochondrial membrane to continue cardiolipin synthesis. Fourth, magnesium-dependent phosphatidate cytidylyltransferase catalyzes the conversion of PA into CDP-diacylglycerol. Fifth, CDP-diacylglycerol--glycerol-3-phosphate 3-phosphatidyltransferase synthesizes phosphatidylglycerophosphate (PGP). Sixth, phosphatidylglycerophosphatase and protein-tyrosine phosphatase dephosphorylates PGP to form phosphatidylglycerol (PG). Last, cardiolipin synthase catalyzes the synthesis of cardiolipin by transferring a phosphatidyl group from a second CDP-diacylglycerol to PG. It requires a divalent metal cation cofactor.

## Reactions among these elements
1. Dihydroxyacetone phosphate + NADH => Glycerol 3-phosphate + NAD; enzyme: Glycerol-3-phosphate dehydrogenase [NAD(+)], cytoplasmic (GPD1)

## Proteins
Glycerol-3-phosphate dehydrogenase [NAD(+)], cytoplasmic (GPD1, P21695); 1-Acyl-sn-glycerol-3-phosphate acyltransferase epsilon (AGPAT5, Q9NUQ2); Phosphatidate cytidylyltransferase 2 (CDS2, O95674); CDP-diacylglycerol--glycerol-3-phosphate 3-phosphatidyltransferase, mitochondrial (PGS1, Q32NB8); Phosphatidylglycerophosphatase and protein-tyrosine phosphatase 1 (PTPMT1, Q8WUK0); Cardiolipin synthase (CRLS1, Q9UJA2); Glycerol-3-phosphate acyltransferase

## Genes in the diagram
GPAM

## Metabolites
Anteisoheptadecanoyl-CoA; CDP-DG(i-24:0/a-25:0); Coenzyme A; Cytidine monophosphate; Cytidine triphosphate; Dihydroxyacetone phosphate; Glycerol 3-phosphate; Hydrogen Ion; LysoPA(16:0/0:0); NAD; NADH; PG(16:0/16:0); Phosphate; Pyrophosphate; Water

## References
PMID 16678169, PMID 21173190, PMID 22409430, PMID 18238778, PMID 16460752, PMID 24549054, PMID 7772607, PMID 14702039, PMID 17974005